One subsystem of Genome-scale model of Yarrowia lipolytica W29 (yhong075-sketch/iyali26_gem), a genome-scale metabolic model of Yarrowia lipolytica: 15 reactions and 25 genes.

reaction | equation | compartment | EC | gene rule | PMID
1,3-beta-glucan synthase | UDP-D-glucose [cytoplasm] + 47 H2O [cytoplasm] → (1-3)-beta-D-glucan [endosome] + 92 H+_p+1 [cytoplasm] + UDP [cytoplasm] | several | 2.4.1.34 | YALI1_C01944g or YALI1_E25018g | -
trehalose-phosphatase | H2O + alpha,alpha-trehalose 6-phosphate + 2 H+_p+1 → phosphate + trehalose | cytoplasm | 3.1.3.12 | YALI1_D17620g | -
alpha,alpha-trehalase | H2O + trehalose → 2 D-glucose | cytoplasm | 3.2.1.28 | YALI1_D19108g | -
glucose 1-dehydrogenase | D-glucose ⇌ D-Glucono-1,5-lactone | cytoplasm | 1.1.1.47 | COBRAProtein997 | -
(1-6)-beta-glucan synthase | UDP-D-glucose [cytoplasm] → H+_p+1 [cytoplasm] + UDP [cytoplasm] + (1-6)-beta-D-glucan [endosome] | several | - | YALI1_C19943g | -
alpha,alpha-trehalose-phosphate synthase (UDP-forming) | UDP-D-glucose + D-glucose 6-phosphate → UDP + alpha,alpha-trehalose 6-phosphate | cytoplasm | 2.4.1.15 | YALI1_D17620g and COBRAProtein163 and YALI1_E36568g | -
exo-1,3-beta-glucan glucohydrase | (1-3)-beta-D-glucan + 94 H+_p+1 → 46 H2O + D-glucose | extracellular | 3.2.1.58, 3.2.1.39 | COBRAProtein302 or YALI1_B05024g or COBRAProtein297 or YALI1_C16932g or YALI1_B23300g or YALI1_E40502g | -
glycogen (starch) synthase | UDP-D-glucose + H2O → H+_p+1 + UDP + glycogen | cytoplasm | 2.4.1.11 | (YALI1_C29104g and YALI1_F24667g) or (YALI1_F12176g and YALI1_F24667g) | -
glucan 1,4-alpha-glucosidase | H2O + glycogen → D-glucose | cytoplasm | 3.2.1.3 | YALI1_A20063g | -
glycogen phosphorylase | phosphate + glycogen → D-glucose 1-phosphate | cytoplasm | 2.4.1.1 | YALI1_F06351g | -
cellobiose glucohydrolase | H2O + cellobiose → 2 D-glucose | cytoplasm | 3.2.1.21 | YALI1_F02592g or YALI1_D22997g or YALI1_B18845g | -
UDP-D-glucuronate carboxy-lyase | UDP-D-glucuronate → CO2 + UDP-D-xylose | cytoplasm | 4.1.1.35 | YALI1_D06883g | -
UDP-glucose:glycogen 4-alpha-D-glucosyltransferase | UDP-D-glucose + H2O → H+_p+1 + UDP + Amylose | cytoplasm | 2.4.1.11 | YALI1_F24667g | -
1,4-alpha-D-Glucan:1,4-alpha-D-glucan 6-alpha-D-(1,4-alpha-D-glucano)-transferase | Amylose → H2O + Starch | cytoplasm | 2.4.1.18 | COBRAProtein1033 | -
1,4-alpha-D-Glucan glucohydrolase | H2O + Starch → D-glucose | cytoplasm | 3.2.1.3 | YALI1_E06056g | -

Subsystem: Starch and sucrose metabolism